One subsystem of sth (karynalysenko/systems_biology), a genome-scale metabolic model of an organism or community that the file does not name: 5 reactions and 5 genes.
The model file names no subsystems; reactions are grouped by the subsystem or pathway that their identifiers have in BiGG, VMH, KEGG or MetaCyc, so a group may be only a fragment of its pathway.

reaction | equation | compartment | EC | gene rule | PMID
L-alanine transaminase | L Glutamate + Pyruvate => 2 Oxoglutarate + L Alanine | cytoplasm | 2.6.1.2 | CH8_1728 | -
alanine racemase | L Alanine <=> D Alanine | cytoplasm | 5.1.1.1 | CH8_1823 | -
D-alanine D-alanine ligase  reversible | 2 D Alanine + ATP <=> ADP + D Alanyl D alanine + H + Phosphate | cytoplasm | - | CH8_1671 | -
asparagine synthetase | L Aspartate + ATP + Ammoniu => AMP + L Asparagine + H + Diphosphate | cytoplasm | 6.3.1.1, 6.3.5.4 | CH8_0428 | -
L-asparaginase | L Asparagine + H2O => L Aspartate + Ammoniu | cytoplasm | 3.5.1.1, 3.5.1.38, 3.5.5.4 | CH8_1821 | -

Subsystem: Alanine and Aspartate Metabolism